Tryptophan metabolism in Homo sapiens
Subsystem of blankName (saracardoso/Metabolic_Models), a genome-scale metabolic model of Homo sapiens. It holds 14 reactions and 19 genes.

1. MAR03164, EC 4.2.1.17
   crotonyl-CoA + H2O => (S)-3-hydroxybutyryl-CoA  (mitochondria)
   Genes: HADHA and EHHADH and ECHS1
   Evidence: PMID 1735445, 8012501, 8188243, 13295248
   KEGG R03026; MetaNetX MNXR97883

2. MAR03166, EC 1.1.1.35, 1.1.1.211
   (S)-3-hydroxybutyryl-CoA + NAD+ => acetoacetyl-CoA + H+ + NADH  (mitochondria)
   Genes: HSD17B10 and HADHA and HADH
   Evidence: PMID 10231530, 10329704, 1651711, 1735445, 6773478, 7150615, 8188243, 8687463, 9553139, 8687463, 10231530
   KEGG R01975; MetaNetX MNXR100541

3. MAR03885, EC 2.3.1.9
   acetoacetyl-CoA + CoA <=> 2 acetyl-CoA  (mitochondria)
   Genes: ACAT1
   Evidence: PMID 10064897, 10806397, 1121274, 11330060, 15733928, 1679347, 16927236, 17236799, 1735445, 1979337, 3194209, 6131897, 6378901, 7911016, 8241273, 3709573
   Rhea 21039, 21036; KEGG R00238; MetaNetX MNXR95194

4. MAR04250
   2-amino-3-carboxymuconate semialdehyde => H+ + H2O + quinolinate  (cytosol)
   KEGG R04293; MetaNetX MNXR103396 Closed in the default model.

5. MAR08091, EC 4.1.1.28
   3-hydroxy-L-kynurenine + H+ => 3-hydroxykynurenamine + CO2  (cytosol)
   Genes: DDC
   MetaNetX MNXR94906

6. MAR08092, EC 1.4.3.4
   3-hydroxykynurenamine + O2 => 4,8-dihydroxyquinoline + H+ + H2O2 + NH3  (cytosol)
   Genes: MAOB or MAOA
   KEGG R04907; MetaNetX MNXR94907

7. MAR08563, EC 1.2.1.4, 1.2.1.5
   H2O + indole-3-acetaldehyde + NAD+ => 2 H+ + indoleacetate + NADH  (mitochondria)
   Genes: ALDH2 or ALDH1B1 or ALDH7A1
   KEGG R02678; MetaNetX MNXR95744

8. MAR08564, EC 2.6.1.7
   AKG + kynurenine => 4-(2-aminophenyl)-2,4-dioxobutanoate + glutamate  (cytosol)
   Genes: AADAT or KYAT3 or KYAT1
   MetaNetX MNXR100948 Closed in the default model.

9. MAR08565
   4-(2-aminophenyl)-2,4-dioxobutanoate => 4-hydroxy-2-quinolinecarboxylic acid + H2O  (cytosol)
   KEGG R03445; MetaNetX MNXR100949 Closed in the default model.

10. MAR08566, EC 1.14.14.1
   H+ + melatonin + NADPH + O2 => 6-hydroxymelatonin + H2O + NADP+  (cytosol)
   Genes: CYP1B1 or CYP1A1 or CYP1A2 or CYP2C19
   MetaNetX MNXR101458 Closed in the default model.

11. RE2426C, EC 3.4.21.59
   H2O + melatonin => 6-hydroxymelatonin + 2 H+  (cytosol)
   Evidence: PMID 12044950
   MetaNetX MNXR103669 Closed in the default model.

12. RE2439C, EC 2.5.1.18
   4 H+ + 3 melatonin + 4 O2- => 3 formyl-N-acetyl-5-methoxykynurenamine + 2 H2O  (cytosol)
   Evidence: PMID 12044950
   MetaNetX MNXR103673

13. RE2601C, EC 3.4.15.1
   H2O + melatonin => H+ + melatonin radical  (cytosol)
   Evidence: PMID 12044950 Closed in the default model.

14. RE2746C
   melatonin radical => cyclic-3-hydroxymelatonin + H+  (cytosol)
   Evidence: PMID 12044950 Closed in the default model.